One subsystem of AGORA2 Salmonella enterica subsp enterica serovar Newport str CVM 19449, a genome-scale metabolic model of Salmonella enterica subsp enterica serovar Newport str CVM 19449, version 2.01: 15 reactions and 20 genes.

- D-Erythrose 4-phosphate + H2O + NAD+ <=> 4-Phospho-D-erythronate + 2 H+ + NADH in the cytosol. Erythrose 4-phosphate dehydrogenase (EC 1.2.1.72), encoded by SEEN449_RS44335 or (WP_000218338.1 or SEEN449_RS41965). MetaNetX MNXR1822.
- 4-Phospho-D-erythronate + NAD+ <=> H+ + NADH + 2-Oxo-3-hydroxy-4-phosphobutanoate in the cytosol. Erythronate 4-phosphate (4per) dehydrogenase (EC 1.1.1.290), encoded by 796736.3.128_3.peg. MetaNetX MNXR4160.
- L-glutamate + 2-Oxo-3-hydroxy-4-phosphobutanoate <=> 2-Oxoglutarate + O-Phospho-4-hydroxy-L-threonine in the cytosol. O-Phospho-4-hydroxy-L-threonine:2-oxoglutarate aminotransferase (EC 2.6.1.52), encoded by 796736.3.4562.peg. MetaNetX MNXR32039.
- H2O + O-Phospho-4-hydroxy-L-threonine => 4-Hydroxy-L-threonine + phosphate in the cytosol. 4-Hydroxy-L-threonine synthase (EC 4.2.3.1), encoded by WP_000781110.1 or SEEN449_RS26965. MetaNetX MNXR239.
- NAD+ + O-Phospho-4-hydroxy-L-threonine <=> 2-Amino-3-oxo-4-phosphonooxybutyrate + H+ + NADH in the cytosol. NAD-dependent threonine 4-phosphate dehydrogenase (EC 1.1.1.262), encoded by 796736.3.1249_6.peg. MetaNetX MNXR85368.
- 2-Amino-3-oxo-4-phosphonooxybutyrate + H+ => 3-Amino-2-oxopropyl phosphate + CO2 in the cytosol. 4-hydroxythreonine-4-phosphate dehydrogenase (EC 1.1.1.262), encoded by SEEN449_RS29910 or SEEN449_RS29530. MetaNetX MNXR85587.
- 3-Amino-2-oxopropyl phosphate + 1-deoxy-D-xylulose 5-phosphate => 2 H2O + H+ + Pyridoxine 5-phosphate + phosphate in the cytosol. pyridoxine 5-phosphate synthase (EC 2.6.99.2), encoded by 796736.3.597.peg. MetaNetX MNXR8716.
- O2 + Pyridoxine 5-phosphate => Hydrogen peroxide + Pyridoxal 5-phosphate in the cytosol. Pyridoxine 5-Phosphate Oxidase (EC 1.4.3.5), encoded by 796736.3.518.peg. MetaNetX MNXR4138.
- H2O + Pyridoxal 5-phosphate => phosphate + Pyridoxal in the cytosol. Pyridoxal 5-Phosphate Phosphatase (EC 3.1.3.74), encoded by 796736.3.343_16.peg. Rhea 20536; KEGG R00173; MetaNetX MNXR103368.
- ATP + Pyridoxal => ADP + H+ + Pyridoxal 5-phosphate in the cytosol. Pyridoxal Kinase (EC 2.7.1.35), encoded by 796736.3.1855_11.peg or 796736.3.520_11.peg. Rhea 10227; KEGG R00174; MetaNetX MNXR103361.
- NAD+ + Pyridoxine 5-phosphate => H+ + NADH + Pyridoxal 5-phosphate in the cytosol. pyridoxine 5-phosphate oxidase (anaerboic (EC 1.4.3.5), no gene assigned.
- NAD+ + O-Phospho-4-hydroxy-L-threonine <=> 3-Amino-2-oxopropyl phosphate + CO2 + NADH in the cytosol. 4-(phosphonooxy)threonine:NAD oxidoreductase, encoded by SEEN449_RS29910 or SEEN449_RS29530.
- ATP + Pyridoxamine => ADP + H+ + Pyridoxamine 5-phosphate in the cytosol. Pyridoxamine Kinase (EC 2.7.1.35), encoded by (SEEN449_RS32380 or SEEN449_RS26165) or (WP_000241685.1 or SEEN449_RS26960). Rhea 25107; KEGG R02493; MetaNetX MNXR103357.
- H2O + O2 + Pyridoxamine 5-phosphate => Hydrogen peroxide + Ammonium + Pyridoxal 5-phosphate in the cytosol. Pyridoxamine 5-Phosphate Oxidase (EC 1.4.3.5), encoded by SEEN449_RS26155. MetaNetX MNXR84084.
- ATP + Pyridoxine => ADP + H+ + Pyridoxine 5-phosphate in the cytosol. Pyridoxine Kinase (EC 2.7.1.35), encoded by (SEEN449_RS26165 or SEEN449_RS32380) or (SEEN449_RS26960 or WP_000241685.1). Rhea 25111; KEGG R01909; MetaNetX MNXR103362.

Genes: WP_000781110.1, SEEN449_RS26965, SEEN449_RS29910, SEEN449_RS29530, SEEN449_RS44335, WP_000218338.1, SEEN449_RS41965, 796736.3.4562.peg, 796736.3.518.peg, 796736.3.597.peg, 796736.3.128_3.peg, 796736.3.1249_6.peg, SEEN449_RS26155, SEEN449_RS32380, SEEN449_RS26165, WP_000241685.1, SEEN449_RS26960, 796736.3.1855_11.peg, 796736.3.520_11.peg, 796736.3.343_16.peg

Subsystem: Vitamin B6 metabolism